Pathway: Biosynthesis of cofactors - Minicystis rosea (part 1 of 2)
KEGG pathway mrm01240
Organism: Minicystis rosea (Prokaryotes > Bacteria > Myxococcota > Minicystis)
Projected from a reference pathway through KEGG orthologs, so not all of it need apply to this organism.
Class: Pathway map

## Riboflavin biosynthesis, plants and bacteria, GTP => riboflavin/FMN/FAD (module M00125, complete in this genome)
Step 1: GTP => 2,5-Diamino-6-(5-phospho-D-ribosylamino)pyrimidin-4(3H)-one. GTP + 4 H2O <=> Formate + 2,5-Diamino-6-(5-phospho-D-ribosylamino)pyrimidin-4(3H)-one + 2 Orthophosphate (R00425, EC 3.5.4.25). Catalysed by GTP cyclohydrolase II: A7982_00608, A7982_06351; 3,4-dihydroxy 2-butanone 4-phosphate synthase / GTP cyclohydrolase II: A7982_08295.
Step 2: 2,5-Diamino-6-(5-phospho-D-ribosylamino)pyrimidin-4(3H)-one => 5-Amino-6-(5'-phosphoribosylamino)uracil. 2,5-Diamino-6-(5-phospho-D-ribosylamino)pyrimidin-4(3H)-one + H2O <=> 5-Amino-6-(5'-phosphoribosylamino)uracil + Ammonia (R03459, EC 3.5.4.26). Catalysed by diaminohydroxyphosphoribosylaminopyrimidine deaminase / 5-amino-6-(5-phosphoribosylamino)uracil reductase: A7982_02902, A7982_02944.
Step 3: 5-Amino-6-(5'-phosphoribosylamino)uracil => 5-Amino-6-(5'-phospho-D-ribitylamino)uracil. 5-Amino-6-(5'-phospho-D-ribitylamino)uracil + NADP+ <=> 5-Amino-6-(5'-phosphoribosylamino)uracil + NADPH + H+ (R03458, EC 1.1.1.193). Catalysed by diaminohydroxyphosphoribosylaminopyrimidine deaminase / 5-amino-6-(5-phosphoribosylamino)uracil reductase: A7982_02902, A7982_02944.
Step 4: 5-Amino-6-(5'-phospho-D-ribitylamino)uracil => 5-Amino-6-(1-D-ribitylamino)uracil. 5-Amino-6-(5'-phospho-D-ribitylamino)uracil + H2O <=> 5-Amino-6-(1-D-ribitylamino)uracil + Orthophosphate (R07280, EC 3.1.3.104). Catalysed by FMN hydrolase / 5-amino-6-(5-phospho-D-ribitylamino)uracil phosphatase: A7982_07728.
Step 5: New starting compound: D-Ribulose 5-phosphate => L-3,4-Dihydroxybutan-2-one 4-phosphate. D-Ribulose 5-phosphate <=> L-3,4-Dihydroxybutan-2-one 4-phosphate + Formate (R07281, EC 4.1.99.12). Catalysed by 3,4-dihydroxy 2-butanone 4-phosphate synthase / GTP cyclohydrolase II: A7982_08295.
Step 6: 5-Amino-6-(1-D-ribitylamino)uracil + L-3,4-Dihydroxybutan-2-one 4-phosphate => 6,7-Dimethyl-8-(D-ribityl)lumazine. 5-Amino-6-(1-D-ribitylamino)uracil + L-3,4-Dihydroxybutan-2-one 4-phosphate <=> 6,7-Dimethyl-8-(D-ribityl)lumazine + 2 H2O + Orthophosphate (R04457, EC 2.5.1.78). Catalysed by 6,7-dimethyl-8-ribityllumazine synthase: A7982_08294.
Step 7: 6,7-Dimethyl-8-(D-ribityl)lumazine => Riboflavin. 2 6,7-Dimethyl-8-(D-ribityl)lumazine <=> Riboflavin + 5-Amino-6-(1-D-ribitylamino)uracil (R00066, EC 2.5.1.9). Catalysed by riboflavin synthase: A7982_08296.
Step 8: Riboflavin => FMN. ATP + Riboflavin <=> ADP + FMN (R00549, EC 2.7.1.26). Catalysed by riboflavin kinase / FMN adenylyltransferase: A7982_11387.
Step 9: FMN => FAD. ATP + FMN <=> Diphosphate + FAD (R00161, EC 2.7.7.2). Catalysed by riboflavin kinase / FMN adenylyltransferase: A7982_11387.

## Pyrimidine ribonucleotide biosynthesis, UMP => UDP/UTP,CDP/CTP (module M00052, complete in this genome)
Step 1: UMP <=> UDP. ATP + UMP <=> ADP + UDP (R00158, EC 2.7.4.22). Catalysed by uridylate kinase: A7982_08404.
Step 2: UDP <=> UTP. ATP + UDP <=> ADP + UTP (R00156, EC 2.7.4.6). Catalysed by nucleoside-diphosphate kinase: A7982_00160.
Step 3: UTP => CTP. ATP + UTP + Ammonia <=> ADP + Orthophosphate + CTP (R00571, EC 6.3.4.2). Catalysed by CTP synthase: A7982_11093. Alternatively: ATP + UTP + L-Glutamine + H2O <=> ADP + Orthophosphate + CTP + L-Glutamate (R00573, EC 6.3.4.2). Catalysed by CTP synthase: A7982_11093.
Step 4: CTP <=> CDP. ATP + CDP <=> ADP + CTP (R00570, EC 2.7.4.6). Catalysed by nucleoside-diphosphate kinase: A7982_00160.

## NAD biosynthesis, aspartate => quinolinate => NAD (module M00115, complete in this genome)
Step 1: L-Aspartate => Iminoaspartate. L-Aspartate + Oxygen <=> Iminoaspartate + Hydrogen peroxide (R00481, EC 1.4.3.16). Catalysed by L-aspartate oxidase: A7982_09711.
Step 2: Iminoaspartate => Quinolinate. Quinolinate + 2 H2O + Orthophosphate <=> Iminoaspartate + Glycerone phosphate (R04292, EC 2.5.1.72). Catalysed by quinolinate synthase: A7982_10866.
Step 3: Quinolinate => Nicotinate D-ribonucleotide. Nicotinate D-ribonucleotide + Diphosphate + CO2 <=> Quinolinate + 5-Phospho-alpha-D-ribose 1-diphosphate (R03348, EC 2.4.2.19). Catalysed by nicotinate-nucleotide pyrophosphorylase (carboxylating): A7982_12230.
Step 4: Nicotinate D-ribonucleotide => Deamino-NAD+. ATP + Nicotinate D-ribonucleotide <=> Diphosphate + Deamino-NAD+ (R03005, EC 2.7.7.18). Catalysed by nicotinate-nucleotide adenylyltransferase: A7982_00181.
Step 5: Deamino-NAD+ => NAD+. ATP + Deamino-NAD+ + L-Glutamine + H2O <=> AMP + Diphosphate + NAD+ + L-Glutamate (R00257, EC 6.3.5.1). Catalysed by NAD+ synthase (glutamine-hydrolysing): A7982_09422.

## Coenzyme A biosynthesis, pantothenate => CoA (module M00120, complete in this genome)
Step 1: Pantothenate => D-4'-Phosphopantothenate. ATP + Pantothenate <=> ADP + D-4'-Phosphopantothenate (R03018, EC 2.7.1.33). Catalysed by type III pantothenate kinase: A7982_11812.
Step 2: D-4'-Phosphopantothenate => (R)-4'-Phosphopantothenoyl-L-cysteine. CTP + D-4'-Phosphopantothenate + L-Cysteine <=> CMP + Diphosphate + (R)-4'-Phosphopantothenoyl-L-cysteine (R04231, EC 6.3.2.5). Catalysed by phosphopantothenoylcysteine decarboxylase / phosphopantothenate---cysteine ligase: A7982_10458.
Step 3: (R)-4'-Phosphopantothenoyl-L-cysteine => Pantetheine 4'-phosphate. (R)-4'-Phosphopantothenoyl-L-cysteine <=> Pantetheine 4'-phosphate + CO2 (R03269, EC 4.1.1.36). Catalysed by phosphopantothenoylcysteine decarboxylase / phosphopantothenate---cysteine ligase: A7982_10458.
Step 4: Pantetheine 4'-phosphate => Dephospho-CoA. ATP + Pantetheine 4'-phosphate <=> Diphosphate + Dephospho-CoA (R03035, EC 2.7.7.3). Catalysed by pantetheine-phosphate adenylyltransferase: A7982_04720.
Step 5: Dephospho-CoA => CoA. ATP + Dephospho-CoA <=> ADP + CoA (R00130, EC 2.7.1.24). Catalysed by dephospho-CoA kinase: A7982_04774.

## Biotin biosynthesis, pimeloyl-ACP/CoA => biotin (module M00123, complete in this genome)
Step 1: Pimeloyl-[acyl-carrier protein] => 8-Amino-7-oxononanoate. Pimeloyl-[acyl-carrier protein] + L-Alanine <=> 8-Amino-7-oxononanoate + Acyl-carrier protein + CO2 (R10124, EC 2.3.1.47). Catalysed by 8-amino-7-oxononanoate synthase: A7982_03733, A7982_05372, A7982_09238.
Step 2: New starting compound: Pimeloyl-CoA => 8-Amino-7-oxononanoate. Pimeloyl-CoA + L-Alanine <=> 8-Amino-7-oxononanoate + CoA + CO2 (R03210, EC 2.3.1.47). Catalysed by 8-amino-7-oxononanoate synthase: A7982_03733, A7982_05372, A7982_09238.
Step 3: 8-Amino-7-oxononanoate => 7,8-Diaminononanoate. S-Adenosyl-L-methionine + 8-Amino-7-oxononanoate <=> S-Adenosyl-4-methylthio-2-oxobutanoate + 7,8-Diaminononanoate (R03231, EC 2.6.1.62). Catalysed by adenosylmethionine---8-amino-7-oxononanoate aminotransferase: A7982_10954.
Step 4: 7,8-Diaminononanoate => Dethiobiotin. ATP + 7,8-Diaminononanoate + CO2 <=> ADP + Orthophosphate + Dethiobiotin (R03182, EC 6.3.3.3). Catalysed by dethiobiotin synthetase: A7982_09239.
Step 5: Dethiobiotin => Biotin. Dethiobiotin + Sulfur donor + 2 S-Adenosyl-L-methionine + 2 e- + 2 H+ <=> Biotin + 2 L-Methionine + 2 5'-Deoxyadenosine (R01078, EC 2.8.1.6). Catalysed by biotin synthase: A7982_02448.

## Molybdenum cofactor biosynthesis, GTP => molybdenum cofactor (module M00880, complete in this genome)
Step 1: GTP => (8S)-3',8-Cyclo-7,8-dihydroguanosine 5'-triphosphate. GTP + S-Adenosyl-L-methionine + Reduced acceptor <=> (8S)-3',8-Cyclo-7,8-dihydroguanosine 5'-triphosphate + 5'-Deoxyadenosine + L-Methionine + Acceptor (R09394, EC 4.1.99.22). Catalysed by GTP 3',8-cyclase: A7982_08711.
Step 2: (8S)-3',8-Cyclo-7,8-dihydroguanosine 5'-triphosphate => Precursor Z. (8S)-3',8-Cyclo-7,8-dihydroguanosine 5'-triphosphate + H2O <=> Precursor Z + Diphosphate (R11372, EC 4.6.1.17). Catalysed by cyclic pyranopterin monophosphate synthase: A7982_00445.
Step 3: Precursor Z => Molybdopterin. Precursor Z + 2 Thiocarboxy-[sulfur-carrier protein] <=> Molybdopterin + 2 Sulfur-carrier protein (R09395, EC 2.8.1.12). Catalysed by molybdopterin synthase catalytic subunit: A7982_00444.
Step 4: Molybdopterin => Adenylated molybdopterin. ATP + Molybdopterin <=> Diphosphate + Adenylated molybdopterin (R09726, EC 2.7.7.75). Catalysed by molybdopterin adenylyltransferase: A7982_00442.
Step 5: Adenylated molybdopterin => Molybdoenzyme molybdenum cofactor. Adenylated molybdopterin + Molybdate <=> Molybdoenzyme molybdenum cofactor + AMP + H2O (R09735, EC 2.10.1.1). Catalysed by molybdopterin molybdotransferase: A7982_00443, A7982_08822.

## Adenine ribonucleotide biosynthesis, IMP => ADP,ATP (module M00049, complete in this genome)
Step 1: IMP => N6-(1,2-Dicarboxyethyl)-AMP. GTP + IMP + L-Aspartate <=> GDP + Orthophosphate + N6-(1,2-Dicarboxyethyl)-AMP (R01135, EC 6.3.4.4). Catalysed by adenylosuccinate synthase: A7982_10388.
Step 2: N6-(1,2-Dicarboxyethyl)-AMP => AMP. N6-(1,2-Dicarboxyethyl)-AMP <=> Fumarate + AMP (R01083, EC 4.3.2.2). Catalysed by adenylosuccinate lyase: A7982_09206.
Step 3: AMP => ADP. ATP + AMP <=> 2 ADP (R00127, EC 2.7.4.3). Catalysed by adenylate kinase: A7982_09505.
Step 4: ADP => ATP. ATP + NDP <=> ADP + Nucleoside triphosphate (R00331, EC 2.7.4.6). Catalysed by nucleoside-diphosphate kinase: A7982_00160.

## C1-unit interconversion, prokaryotes (module M00140, complete in this genome)
Step 1: Tetrahydrofolate => 5,10-Methylenetetrahydrofolate. 5,10-Methylenetetrahydrofolate + Glycine + H2O <=> Tetrahydrofolate + L-Serine (R00945, EC 2.1.2.1). Catalysed by glycine hydroxymethyltransferase: A7982_07167.
Step 2: 5,10-Methylenetetrahydrofolate <=> 5,10-Methenyltetrahydrofolate. 5,10-Methylenetetrahydrofolate + NADP+ <=> 5,10-Methenyltetrahydrofolate + NADPH (R01220, EC 1.5.1.5). Catalysed by methylenetetrahydrofolate dehydrogenase (NADP+) / methenyltetrahydrofolate cyclohydrolase: A7982_04784.
Step 3: 5,10-Methenyltetrahydrofolate <=> 10-Formyltetrahydrofolate. 5,10-Methenyltetrahydrofolate + H2O <=> 10-Formyltetrahydrofolate + H+ (R01655, EC 3.5.4.9). Catalysed by methylenetetrahydrofolate dehydrogenase (NADP+) / methenyltetrahydrofolate cyclohydrolase: A7982_04784.
Step 4: 10-Formyltetrahydrofolate => Tetrahydrofolate. Tetrahydrofolate + Formate + ATP <=> ADP + Orthophosphate + 10-Formyltetrahydrofolate (R00943, EC 6.3.4.3). Catalysed by formate--tetrahydrofolate ligase: A7982_05653.

## Lipoic acid biosynthesis, plants and bacteria, octanoyl-ACP => dihydrolipoyl-E2/H (module M00881, complete in this genome)
Step 1: Octanoyl-[acp] => [Lipoyl-carrier protein E2]-N6-octanoyl-L-lysine. Octanoyl-[acp] + Lipoyl-carrier protein E2 <=> [Lipoyl-carrier protein E2]-N6-octanoyl-L-lysine + Acyl-carrier protein (R12427, EC 2.3.1.181). Catalysed by lipoyl(octanoyl) transferase: A7982_13179.
Step 2: [Lipoyl-carrier protein E2]-N6-octanoyl-L-lysine => Enzyme N6-(dihydrolipoyl)lysine. [Lipoyl-carrier protein E2]-N6-octanoyl-L-lysine + [Fe-S] cluster scaffold protein carrying a [4Fe-4S]2+ cluster + 2 S-Adenosyl-L-methionine + 2 Reduced [2Fe-2S] ferredoxin + 8 H+ <=> Enzyme N6-(dihydrolipoyl)lysine + [Fe-S] cluster scaffold protein + 2 Hydrogen sulfide + 4 Fe2+ + 2 L-Methionine + 2 5'-Deoxyadenosine + 2 Oxidized [2Fe-2S] ferredoxin (R12423, EC 2.8.1.8). Catalysed by lipoyl synthase: A7982_00243.
Step 3: From the substrate of step 1: Octanoyl-[acp] => [Glycine cleavage system H]-N6-octanoyl-L-lysine. Octanoyl-[acp] + Glycine cleavage system H <=> [Glycine cleavage system H]-N6-octanoyl-L-lysine + Acyl-carrier protein (R12428, EC 2.3.1.181). Catalysed by lipoyl(octanoyl) transferase: A7982_13179.
Step 4: [Glycine cleavage system H]-N6-octanoyl-L-lysine => Dihydrolipoylprotein. [Glycine cleavage system H]-N6-octanoyl-L-lysine + [Fe-S] cluster scaffold protein carrying a [4Fe-4S]2+ cluster + 2 S-Adenosyl-L-methionine + 2 Reduced [2Fe-2S] ferredoxin + 8 H+ <=> Dihydrolipoylprotein + [Fe-S] cluster scaffold protein + 2 Hydrogen sulfide + 4 Fe2+ + 2 L-Methionine + 2 5'-Deoxyadenosine + 2 Oxidized [2Fe-2S] ferredoxin (R12424, EC 2.8.1.8). Catalysed by lipoyl synthase: A7982_00243.

## Glutathione biosynthesis, glutamate => glutathione (module M00118, complete in this genome)
Step 1: L-Glutamate => gamma-L-Glutamyl-L-cysteine. ATP + L-Glutamate + L-Cysteine <=> ADP + Orthophosphate + gamma-L-Glutamyl-L-cysteine (R00894, EC 6.3.2.2). Catalysed by glutamate---cysteine ligase: A7982_12487.
Step 2: gamma-L-Glutamyl-L-cysteine => Glutathione. ATP + gamma-L-Glutamyl-L-cysteine + Glycine <=> ADP + Orthophosphate + Glutathione (R00497, EC 6.3.2.3). Catalysed by glutathione synthase: A7982_08643.

## Heme biosynthesis, plants and bacteria, glutamate => heme (module M00121, partly present)
Step 1: L-Glutamate => L-Glutamyl-tRNA(Glu). tRNA(Glu) + L-Glutamate + ATP <=> L-Glutamyl-tRNA(Glu) + Diphosphate + AMP (R05578, EC 6.1.1.17). Catalysed by glutamyl-tRNA synthetase: A7982_05441, A7982_13093.
Step 2: L-Glutamyl-tRNA(Glu) => (S)-4-Amino-5-oxopentanoate. L-Glutamyl-tRNA(Glu) + NADPH + H+ <=> (S)-4-Amino-5-oxopentanoate + tRNA(Glu) + NADP+ (R04109, EC 1.2.1.70). Catalysed by glutamyl-tRNA reductase: A7982_10692.
Step 3: (S)-4-Amino-5-oxopentanoate => 5-Aminolevulinate. 5-Aminolevulinate <=> (S)-4-Amino-5-oxopentanoate (R02272, EC 5.4.3.8). Catalysed by glutamate-1-semialdehyde 2,1-aminomutase: A7982_08418, A7982_09715.
Step 4: 5-Aminolevulinate => Porphobilinogen. 2 5-Aminolevulinate <=> Porphobilinogen + 2 H2O (R00036, EC 4.2.1.24). Catalysed by porphobilinogen synthase: A7982_08237.
Step 5: Porphobilinogen => Hydroxymethylbilane. 4 Porphobilinogen + H2O <=> Hydroxymethylbilane + 4 Ammonia (R00084, EC 2.5.1.61). Catalysed by hydroxymethylbilane synthase: A7982_10739.
Step 6: Hydroxymethylbilane => Uroporphyrinogen III. Hydroxymethylbilane <=> Uroporphyrinogen III + H2O (R03165, EC 4.2.1.75). Catalysed by uroporphyrinogen-III synthase: A7982_07805; uroporphyrinogen III methyltransferase / synthase: A7982_07742.
Step 7: Uroporphyrinogen III => Coproporphyrinogen III. Uroporphyrinogen III <=> Coproporphyrinogen III + 4 CO2 (R03197, EC 4.1.1.37). Catalysed by uroporphyrinogen decarboxylase: A7982_09142.
Step 8: Coproporphyrinogen III => Protoporphyrinogen IX. Reaction R03220 or R06895. No gene is listed for this step.
Step 9: Protoporphyrinogen IX => Protoporphyrin. Protoporphyrinogen IX + 3 Oxygen <=> Protoporphyrin + 3 Hydrogen peroxide (R03222, EC 1.3.3.4). Catalysed by protoporphyrinogen/coproporphyrinogen III oxidase: A7982_06405. Alternatively: Protoporphyrinogen IX + 3 Acceptor <=> Protoporphyrin + 3 Reduced acceptor (R12605, EC 1.3.99.-). Catalysed by protoporphyrinogen IX oxidase: A7982_04965, A7982_11154.
Step 10: Protoporphyrin => Heme. Protoporphyrin + Fe2+ <=> Heme + 2 H+ (R00310, EC 4.98.1.1). Catalysed by protoporphyrin/coproporphyrin ferrochelatase: A7982_00340.

## Heme biosynthesis, bacteria, glutamyl-tRNA => coproporphyrin III => heme (module M00926, partly present)
Step 1: L-Glutamyl-tRNA(Glu) => (S)-4-Amino-5-oxopentanoate. Reaction R04109 (A7982_10692), as in step 2 of module M00121.
Step 2: (S)-4-Amino-5-oxopentanoate => 5-Aminolevulinate. Reaction R02272 (A7982_08418, A7982_09715), as in step 3 of module M00121.
Step 3: 5-Aminolevulinate => Porphobilinogen. Reaction R00036 (A7982_08237), as in step 4 of module M00121.
Step 4: Porphobilinogen => Hydroxymethylbilane. Reaction R00084 (A7982_10739), as in step 5 of module M00121.
Step 5: Hydroxymethylbilane => Uroporphyrinogen III. Reaction R03165 (A7982_07805, A7982_07742), as in step 6 of module M00121.
Step 6: Uroporphyrinogen III => Coproporphyrinogen III. Reaction R03197 (A7982_09142), as in step 7 of module M00121.
Step 7: Coproporphyrinogen III => Coproporphyrin III. Coproporphyrinogen III + 3 Oxygen <=> Coproporphyrin III + 3 Hydrogen peroxide (R04178, EC 1.3.3.15). Catalysed by protoporphyrinogen/coproporphyrinogen III oxidase: A7982_06405.
Step 8: Coproporphyrin III => Fe-coproporphyrin III. Fe-coproporphyrin III + 2 H+ <=> Coproporphyrin III + Fe2+ (R11329, EC 4.99.1.9). Catalysed by protoporphyrin/coproporphyrin ferrochelatase: A7982_00340.
Step 9: Fe-coproporphyrin III => Heme. Reaction R11522. No gene is listed for this step.

## Menaquinone biosynthesis, chorismate (+ polyprenyl-PP) => menaquinol (module M00116, partly present)
Step 1: Chorismate <=> Isochorismate (R01717, EC 5.4.4.2). Catalysed by menaquinone-specific isochorismate synthase: A7982_03742.
Step 2: Isochorismate => 2-Succinyl-5-enolpyruvyl-6-hydroxy-3-cyclohexene-1-carboxylate. Isochorismate + 2-Oxoglutarate <=> 2-Succinyl-5-enolpyruvyl-6-hydroxy-3-cyclohexene-1-carboxylate + CO2 (R08165, EC 2.2.1.9). Catalysed by 2-succinyl-5-enolpyruvyl-6-hydroxy-3-cyclohexene-1-carboxylate synthase: A7982_03741.
Step 3: 2-Succinyl-5-enolpyruvyl-6-hydroxy-3-cyclohexene-1-carboxylate => (1R,6R)-6-Hydroxy-2-succinylcyclohexa-2,4-diene-1-carboxylate. Reaction R08166. No gene is listed for this step.
Step 4: (1R,6R)-6-Hydroxy-2-succinylcyclohexa-2,4-diene-1-carboxylate => 2-Succinylbenzoate. Reaction R04031. No gene is listed for this step.
Step 5: 2-Succinylbenzoate => 2-Succinylbenzoyl-CoA. ATP + 2-Succinylbenzoate + CoA <=> AMP + Diphosphate + 2-Succinylbenzoyl-CoA (R04030, EC 6.2.1.26). Catalysed by o-succinylbenzoate---CoA ligase: A7982_03737.
Step 6: 2-Succinylbenzoyl-CoA => 1,4-Dihydroxy-2-naphthoyl-CoA. 2-Succinylbenzoyl-CoA <=> 1,4-Dihydroxy-2-naphthoyl-CoA + H2O (R07263, EC 4.1.3.36). Catalysed by naphthoate synthase: A7982_02159.
Step 7: 1,4-Dihydroxy-2-naphthoyl-CoA => 1,4-Dihydroxy-2-naphthoate. 1,4-Dihydroxy-2-naphthoyl-CoA + H2O <=> 1,4-Dihydroxy-2-naphthoate + CoA (R07262, EC 3.1.2.28). Catalysed by 1,4-dihydroxy-2-naphthoyl-CoA hydrolase: A7982_03736; 1,4-dihydroxy-2-naphthoyl-CoA hydrolase: A7982_05999.
Step 8: 1,4-Dihydroxy-2-naphthoate + all-trans-Polyprenyl diphosphate => Demethylmenaquinol. all-trans-Polyprenyl diphosphate + 1,4-Dihydroxy-2-naphthoate <=> Demethylmenaquinol + Diphosphate + CO2 (R10757, EC 2.5.1.74). Catalysed by 1,4-dihydroxy-2-naphthoate polyprenyltransferase: A7982_03740, A7982_06636.
Step 9: Demethylmenaquinol => Menaquinol. Demethylmenaquinol + S-Adenosyl-L-methionine <=> Menaquinol + S-Adenosyl-L-homocysteine (R09736, EC 2.1.1.163). Catalysed by demethylmenaquinone methyltransferase / 2-methoxy-6-polyprenyl-1,4-benzoquinol methylase: A7982_03743.

## Siroheme biosynthesis, glutamyl-tRNA => siroheme (module M00846, partly present)
Step 1: L-Glutamyl-tRNA(Glu) => (S)-4-Amino-5-oxopentanoate. Reaction R04109 (A7982_10692), as in step 2 of module M00121.
Step 2: (S)-4-Amino-5-oxopentanoate => 5-Aminolevulinate. Reaction R02272 (A7982_08418, A7982_09715), as in step 3 of module M00121.
Step 3: 5-Aminolevulinate => Porphobilinogen. Reaction R00036 (A7982_08237), as in step 4 of module M00121.
Step 4: Porphobilinogen => Hydroxymethylbilane. Reaction R00084 (A7982_10739), as in step 5 of module M00121.
Step 5: Hydroxymethylbilane => Uroporphyrinogen III. Reaction R03165 (A7982_07805, A7982_07742), as in step 6 of module M00121.
Step 6: Uroporphyrinogen III => Precorrin 2. 2 S-Adenosyl-L-methionine + Uroporphyrinogen III <=> 2 S-Adenosyl-L-homocysteine + Precorrin 2 (R03194, EC 2.1.1.107). Catalysed by uroporphyrinogen III methyltransferase / synthase: A7982_07742.
Step 7: Precorrin 2 => Sirohydrochlorin. Precorrin 2 + NAD+ <=> Sirohydrochlorin + NADH + H+ (R03947, EC 1.3.1.76). Catalysed by precorrin-2 dehydrogenase: A7982_11218.
Step 8: Sirohydrochlorin => Siroheme. Reaction R02864. No gene is listed for this step.

## Thiamine biosynthesis, prokaryotes, AIR (+ DXP/tyrosine) => TMP/TPP (module M00127, partly present)
Step 1: Sulfur-carrier protein => Adenylyl-[sulfur-carrier protein]. Reaction R07459. No gene is listed for this step.
Step 2: Adenylyl-[sulfur-carrier protein] => Thiocarboxy-[sulfur-carrier protein]. Reaction R07461. No gene is listed for this step.
Step 3: New starting compound: L-Tyrosine => Iminoglycine. L-Tyrosine + S-Adenosyl-L-methionine + Reduced acceptor <=> Iminoglycine + 4-Cresol + 5'-Deoxyadenosine + L-Methionine + Acceptor (R10246, EC 4.1.99.19). Catalysed by 2-iminoacetate synthase: A7982_04817.
Step 4: 1-Deoxy-D-xylulose 5-phosphate + Iminoglycine + Thiocarboxy-[sulfur-carrier protein] => 2-[(2R,5Z)-2-Carboxy-4-methylthiazol-5(2H)-ylidene]ethyl phosphate. 1-Deoxy-D-xylulose 5-phosphate + Iminoglycine + Thiocarboxy-[sulfur-carrier protein] <=> 2-[(2R,5Z)-2-Carboxy-4-methylthiazol-5(2H)-ylidene]ethyl phosphate + Sulfur-carrier protein + 2 H2O (R10247, EC 2.8.1.10). Catalysed by thiazole synthase: A7982_02461.
Step 5: 2-[(2R,5Z)-2-Carboxy-4-methylthiazol-5(2H)-ylidene]ethyl phosphate => 2-(2-Carboxy-4-methylthiazol-5-yl)ethyl phosphate. Reaction R09977. No gene is listed for this step.
